Pyruvate metabolism in an organism or community that the file does not name
Subsystem of S21_minglc_871_04-11-2021 (andreas-wagner-uzh/community-assembly-2022), a genome-scale metabolic model of an organism or community that the file does not name. It holds 6 reactions.
The model file names no subsystems; reactions are grouped by the subsystem or pathway that their identifiers have in BiGG, VMH, KEGG or MetaCyc, so a group may be only a fragment of its pathway.

1. (S)-Lactaldehyde:NADP+ oxidoreductase
   NADP + lald-L <=> NADPH + H+ + mthgxl  (cytosol)

2. Pyruvaldehyde:NAD+ oxidoreductase
   H2O + NAD + mthgxl => NADH + Pyruvate + H+  (cytosol)

3. ATP:pyruvate,orthophosphate phosphotransferase
   ATP + Phosphate + Pyruvate => PPi + AMP + Phosphoenolpyruvate  (cytosol)

4. 2-Oxopropanal:NADP+ oxidoreductase
   H2O + NADP + mthgxl => NADPH + Pyruvate + H+  (cytosol)

5. Acetate:CoA ligase (AMP-forming)
   ATP + Acetate <=> PPi + Acetyl adenylate  (cytosol)

6. (R)-Lactaldehyde:NAD+ 2-oxidoreductase
   H2O + NAD + lald-D <=> NADH + H+ + lac-D  (cytosol)